One subsystem of 1174 (emmaatlls/git_repository_emma), a genome-scale metabolic model of an organism or community that the file does not name: 6 reactions and 5 genes.
The model file names no subsystems; reactions are grouped by the subsystem or pathway that their identifiers have in BiGG, VMH, KEGG or MetaCyc, so a group may be only a fragment of its pathway.

1. A6PAG
   ATP + D-Galactose → ADP + D-Galactose 6-phosphate + H+  (cytosol)

2. ABFPT2
   ATP + Beta-D-fructose → ADP + D-Fructose 6-phosphate + H+  (cytosol)

3. DGAK
   Alpha D-glucose → D-Fructose  (cytosol)
   Genes: CMLODL_03064

4. D Fructose 1 phosphate D glyceraldehyde 3 phosphate lyase, EC 4.1.2.13
   D-Fructose 1-phosphate ⇌ Dihydroxyacetone phosphate + D-Glyceraldehyde  (cytosol)
   Genes: CMLODL_04789
   Rhea 30851, 30852; KEGG R02568; MetaNetX MNXR99460

5. Mannose 1 phosphate guanylyltransferase, EC 2.7.7.13
   GTP + H+ + D-Mannose 1-phosphate → GDP-D-mannose + Diphosphate  (cytosol)
   Genes: CMLODL_03850 or CMLODL_05243
   Rhea 15229, 15230; KEGG R00885; MetaNetX MNXR101375

6. D sorbitol dehydrogenase  D fructose producing, EC 1.1.1.14, 1.1.1.15
   Nicotinamide adenine dinucleotide + D-Sorbitol → D-Fructose + H+ + Nicotinamide adenine dinucleotide - reduced  (cytosol)
   Genes: CMLODL_04214
   Rhea 33031, 33032; KEGG R00875; MetaNetX MNXR104283

Subsystem: Fructose and mannose metabolism